One subsystem of G61_carveme (liaochen1988/Deep_learning_metabolomics_Sergei), a genome-scale metabolic model of an organism or community that the file does not name: 7 reactions.
The model file names no subsystems; reactions are grouped by the subsystem or pathway that their identifiers have in BiGG, VMH, KEGG or MetaCyc, so a group may be only a fragment of its pathway.

- H+ + NADPH + O2 + Stearoyl-CoA (n-C18:0CoA) → 2 H2O + NADP+ + Octadecenoyl-CoA (n-C18:1CoA) in the cytosol. Stearoyl CoA desaturase  n C180CoA   n C181CoA (EC 1.14.19.1), no gene assigned. MetaNetX MNXR97240.
- ATP + CoA + Hexanoate (n-C6:0) → AMP + Hexanoyl-CoA (n-C6:0CoA) + Diphosphate in the cytosol. Fatty acid  CoA ligase  hexanoate, no gene assigned.
- ATP + 7 CoA + 6 FAD + 6 H2O + 6 NAD+ + Tetradecanoate (n-C14:0) → 7 Acetyl-CoA + AMP + 6 FADH2 + 6 H+ + 6 NADH + Diphosphate in the cytosol. Fatty acid oxidation (tetradecanoate), no gene assigned. MetaNetX MNXR99245.
- ATP + 8 CoA + 6 FAD + 7 H2O + Hexadecenoate (n-C16:1) + 7 NAD+ → 8 Acetyl-CoA + AMP + 6 FADH2 + 7 H+ + 7 NADH + Diphosphate in the cytosol. FAO11, no gene assigned. MetaNetX MNXR99247.
- Decanoate (n-C10:0) + 3 H+ + Malonyl CoA + 2 NADPH → CO2 + CoA + Dodecanoate (n-C12:0) + H2O + 2 NADP+ in the cytosol. Fatty acid synthase  n C120 (EC 2.3.1.85), no gene assigned. MetaNetX MNXR99386.
- ATP + CoA + Dodecanoate (n-C12:0) → AMP + Dodecanoyl-CoA (n-C12:0CoA) + Diphosphate in the cytosol. Long-Chain-Fatty-Acid Coenzyme A Ligase, no gene assigned.
- 4 H+ + Hexadecanoate (n-C16:0) + Malonyl CoA + 3 NADPH + O2 → CO2 + CoA + 3 H2O + 3 NADP+ + Octadecenoate (n-C18:1) in the cytosol. Fatty acid synthase  n C181, no gene assigned. MetaNetX MNXR99406.

Subsystem: Fatty Acid Metabolism